One subsystem of 1529.18 (emmamglass/ProbioticsAndWomensHealth), a genome-scale metabolic model of Clostridium cadaveris: 3 reactions and 1 gene.
The model file names no subsystems; reactions are grouped by the subsystem or pathway that their identifiers have in BiGG, VMH, KEGG or MetaCyc, so a group may be only a fragment of its pathway.

1. (-)-Limonene,NADPH:oxygen oxidoreductase (6-hydroxylating), EC 1.14.13.48
   Limonene + NADPH + O2 + H+ -> (-)-trans-Carveol + H2O + NADP  (cytosol)
   Genes: ag:AAC25032

2. Carveol Dehydrogenase, EC 1.1.1.243
   NADP + (-)-trans-Carveol <-> Carvol + NADPH + H+  (cytosol)
   Genes: ag:AAC25032

3. (-)-Limonene,NADPH:oxygen oxidoreductase (7-hydroxylating), EC 1.14.13.49
   NADPH + O2 + H+ + Limonene -> Perillyl alcohol + H2O + NADP  (cytosol)
   Genes: ag:AAC25032

Subsystem: Monoterpenoid biosynthesis